KBase model GCF_000313635.1, a genome-scale metabolic model of Mesomycoplasma hyorhinis SK76: subsystems with one or two reactions
The model file names no subsystems; reactions are grouped by the subsystem or pathway that their identifiers have in BiGG, VMH, KEGG or MetaCyc, so a group may be only a fragment of its pathway.

Methane metabolism
- ATP + D-fructose-6-phosphate <=> ADP + H+ + D-fructose-1,6-bisphosphate in the cytosol. ATP:D-fructose-6-phosphate 1-phosphotransferase (EC 2.7.1.11), encoded by MOS_RS03125.
- D-fructose-1,6-bisphosphate <=> Glycerone-phosphate + Glyceraldehyde3-phosphate in the cytosol. D-fructose-1,6-bisphosphate D-glyceraldehyde-3-phosphate-lyase (glycerone-phosphate-forming) (EC 4.1.2.13), encoded by MOS_RS00505.

(aminomethyl)phosphonate degradation
- H2O + PPi => 2 Phosphate + H+ in the cytosol. diphosphate phosphohydrolase (EC 3.6.1.1), encoded by MOS_RS03750.

Taurine and hypotaurine metabolism
- ATP + Acetate <=> ADP + Acetylphosphate in the cytosol. ATP:acetate phosphotransferase (EC 2.7.2.1, 2.7.2.15), encoded by MOS_RS01670.
- Phosphate + Acetyl-CoA <=> CoA + Acetylphosphate in the cytosol. acetyl-CoA:phosphate acetyltransferase (EC 2.3.1.8), encoded by MOS_RS01665.

Transport, Vacuolar
- H2O [cytosol] => H2O [extracellular space]. H2Ot5, no gene assigned.

Fructose and mannose metabolism
- ATP + D-fructose-1-phosphate <=> ADP + H+ + D-fructose-1,6-bisphosphate in the cytosol. ATP:D-fructose-1-phosphate 6-phosphotransferase (EC 2.7.1.56), encoded by MOS_RS02910.
- D-fructose-1-phosphate <=> Glycerone-phosphate + D-Glyceraldehyde in the cytosol. D-Fructose 1-phosphate D-glyceraldehyde-3-phosphate-lyase (EC 4.1.2.13), encoded by MOS_RS00505.

superpathway of phospholipid biosynthesis I (bacteria)
- Glycerol-3-phosphate + strcoa => CoA + 1-octadecanoyl-sn-glycerol 3-phosphate in the cytosol. acyl-CoA:sn-glycerol-3-phosphate 1-O-acyltransferase (EC 2.3.1.15), encoded by MOS_RS02810 and MOS_RS02410.

Carbon fixation in photosynthetic organisms
- Sedoheptulose 1,7-bisphosphate <=> Glycerone-phosphate + D-Erythrose4-phosphate in the cytosol. Sedoheptulose 1,7-bisphosphate D-glyceraldehyde-3-phosphate-lyase (EC 4.1.2.-, 4.1.2.13), encoded by MOS_RS00505.
- D-fructose-6-phosphate + Glyceraldehyde3-phosphate <=> D-Xylulose5-phosphate + D-Erythrose4-phosphate in the cytosol. D-Fructose 6-phosphate:D-glyceraldehyde-3-phosphate glycolaldehyde transferase (EC 2.2.1.1), encoded by MOS_RS02020.

Galactose metabolism
- ATP + D-Tagatose 6-phosphate <=> ADP + H+ + D-Tagatose 1,6-biphosphate in the cytosol. ATP:D-tagatose-6-phosphate 1-phosphotransferase (EC 2.7.1.11, 2.7.1.144, 2.7.1.56), encoded by MOS_RS02910 or MOS_RS03125.

Lipoic acid metabolism
- ATP + Lipoate <=> PPi + Lipoyl-AMP in the cytosol. ATP:lipoate adenylyltransferase (EC 2.7.7.63), encoded by MOS_RS00530 and MOS_RS01555.

Lysine degradation
- 2-Oxo-6-aminocaproate => H2O + H+ + delta1-Piperideine-2-carboxylate in the cytosol. 6-Amino-2-oxohexanoate cyclation, no gene assigned.

Oxidoreduction of electron transfer metabolites
- NADH [cytosol] + 4.5 H+ [cytosol] + Ubiquinone-8 [cytosol] <=> NAD [cytosol] + 3.5 H+ [extracellular space] + Ubiquinol-8 [cytosol]. NADH dehydrogenase (ubiquinone-8 & 3.5 protons) (EC 1.6.5.3), encoded by MOS_RS00190.

Alternate Carbon Metabolism
- NAD + D-mannitol-1-phosphate <=> NADH + H+ + D-fructose-6-phosphate in the cytosol. D-Mannitol-1-phosphate:NAD+ 5-oxidoreductase (EC 1.1.1.17), encoded by MOS_RS00965.
- CO2 + 2 NH3 + Ureidoglycolate => 2 H2O + 2 H+ + Allantoate in the cytosol. allantoate amidohydrolase (EC 3.5.3.9), no gene assigned.

Glutathione metabolism
- H2O + Cys-Gly <=> Glycine + L-Cysteine in the cytosol. L-cysteinylglycine dipeptidase (EC 3.4.11.1, 3.4.11.2, 3.4.11.23), encoded by MOS_RS02120 or MOS_RS00165 or MOS_RS00825.
- L-Glutamate + Cys-Gly => H2O + GSH in the cytosol. glutathione gamma-glutamylaminopeptidase (EC 2.3.2.2, 3.4.19.13), no gene assigned.

ATP biosynthesis
- ADP [cytosol] + Phosphate [cytosol] + 4 H+ [extracellular space] <=> H2O [cytosol] + ATP [cytosol] + 3 H+ [cytosol]. F(1)-ATPase (EC 3.6.3.14, 7.1.2.2), encoded by MOS_RS01215 and MOS_RS01220 and MOS_RS01230 and MOS_RS01225.

Transport, extracellular
- Phosphate [extracellular space] + 3 Na+ [extracellular space] <=> Phosphate [cytosol] + 3 Na+ [cytosol]. phosphate transport in/out via three Na+ symporter (EC 2.A.58.-.-), encoded by MOS_RS01385.
- Ca2+ [extracellular space] + H+ [cytosol] => Ca2+ [cytosol] + H+ [extracellular space]. calcium transport in/out via proton antiporter (EC 2.A.19.-.-), no gene assigned.

Channel-type facilitator
- H+ [extracellular space] + K+ [cytosol] <=> H+ [cytosol] + K+ [extracellular space]. potassium transport out via proton antiport (EC 2.A.37.-.-), encoded by MOS_RS03775 or MOS_RS03770.

Nucleotide Metabolism
- AMP + Triphosphate <=> ADP + PPi in the cytosol. adenylate kinase (Inorganic triphosphate), encoded by MOS_RS02125.

sedoheptulose bisphosphate bypass
- ATP + Sedoheptulose7-phosphate <=> ADP + H+ + Sedoheptulose 1,7-bisphosphate in the cytosol. ATP:Sedoheptulose 7-phosphate 1-phosphotransferase (EC 2.7.1.11), encoded by MOS_RS03125.

D-Glutamine and D-glutamate metabolism
- ATP + L-Alanine + UDP-MurNAc => ADP + Phosphate + H+ + UDP-N-acetylmuramoyl-L-alanine in the cytosol. UDP-N-acetylmuramate:L-alanine ligase (ADP-forming) (EC 6.3.2.8), no gene assigned.
- ATP + D-Glutamate + UDP-N-acetylmuramoyl-L-alanine => ADP + Phosphate + H+ + UDP-N-acetylmuramoyl-L-alanyl-D-glutamate in the cytosol. UDP-N-acetylmuramoyl-L-alanine:D-glutamate ligase(ADP-forming) (EC 6.3.2.9), no gene assigned.

Tyrosine metabolism
- NH3 + 4-Coumarate => L-Tyrosine in the cytosol. L-tyrosine ammonia-lyase (trans-p-hydroxycinnamate-forming) (EC 4.3.1.23, 4.3.1.25), no gene assigned.

trehalose biosynthesis I
- UDP + Trehalose 6-phosphate => UDP-glucose + D-glucose-6-phosphate in the cytosol. UDPglucose:D-glucose-6-phosphate 1-alpha-D-glucosyltransferase (EC 2.4.1.15), no gene assigned.

superpathway of purine nucleotides de novo biosynthesis II
- ATP + Formate + GAR => ADP + Phosphate + H+ + N-Formyl-GAR in the cytosol. glycinamide ribonucleotide transformylase (EC 2.1.2.-), no gene assigned.

Benzoate degradation
- H+ + Protocatechuate => CO2 + Catechol in the cytosol. 3,4-dihydroxybenzoate carboxy-lyase (catechol-forming) (EC 4.1.1.63), no gene assigned.
- H2O + NADP + Protocatechuate => NADPH + O2 + H+ + 4-Hydroxybenzoate in the cytosol. 4-hydroxybenzoate,NADPH:oxygen oxidoreductase (3-hydroxylating) (EC 1.14.13.2, 1.14.13.33), no gene assigned.

superpathway of purines degradation in plants
- NH3 + Xanthosine => H2O + H+ + Guanosine in the cytosol. Guanosine aminohydrolase (EC 3.5.4.15), no gene assigned.

Caffeine metabolism
- H2O + NAD + Formaldehyde + XAN => NADH + O2 + H+ + 1-Methylxanthine in the cytosol. rxn07759 (EC 1.13.12.-), no gene assigned.
- H2O + NADP + Formaldehyde + 1-Methylxanthine => NADPH + O2 + H+ + Theophylline in the cytosol. rxn07766 (EC 1.13.12.-), no gene assigned.

Chloroalkane and chloroalkene degradation
- NADH + Formate + 2 H+ => H2O + NAD + Formaldehyde in the cytosol. Formaldehyde:NAD+ oxidoreductase (EC 1.2.1.46), no gene assigned.

Ascorbate and aldarate metabolism
- Pyruvate + Glycolaldehyde => 2-Dehydro-3-deoxy-L-pentonate in the cytosol. 2-dehydro-3-deoxy-L-pentonate glycolaldehyde-lyase (pyruvate-forming) (EC 4.1.2.18, 4.1.2.28), no gene assigned.
- 2-Dehydro-3-deoxy-L-pentonate => H2O + 2,5-Dioxopentanoate in the cytosol. 2-Dehydro-3-deoxy-L-arabinonate hydro-lyase (EC 4.2.1.141, 4.2.1.43), no gene assigned.

Lipid A-core biosynthesis (E. coli K-12)
- 3 H+ + kdo2-lipid a + ADP-L-glycero-D-manno-heptose => ADP + heptosyl-kdo2-lipidA in the cytosol. heptosyltransferase I (LPS core synthesis) (EC 2.4.-.-), no gene assigned.
- ADP-L-glycero-D-manno-heptose + heptosyl-kdo2-lipidA => ADP + heptosyl-heptosyl-kdo2-lipidA in the cytosol. heptosyltransferase II (LPS core synthesis) (EC 2.-.-.-), no gene assigned.

hydrogen oxidation II (aerobic, NAD)
- NADH + H+ => NAD + H2 in the cytosol. Hydrogen:NAD+ oxidoreductase (EC 1.12.1.2, 1.12.1.5), no gene assigned.

Fatty acid synthesis
- 8 H2O + 16 NADP + 7 CO2 + 7 ACP + Octadecanoyl-ACP => 16 NADPH + 15 H+ + Acetoacetyl-ACP + 7 Malonyl-acyl-carrierprotein- in the cytosol. Fatty acid biosynthesis (n-C18:0), no gene assigned.

Phenylalanine metabolism
- NH3 + (E)-Cinnamate => L-Phenylalanine in the cytosol. L-phenylalanine ammonia-lyase (trans-cinnamate-forming) (EC 4.3.1.24, 4.3.1.25, 4.3.1.5), no gene assigned.
- NADH + Acetate + 2 H+ + 4-Hydroxybenzoate => 2 H2O + NAD + 4-Coumarate in the cytosol. rxn00970, no gene assigned.

Alanine and Aspartate Metabolism
- NH3 + Pyruvate + FADH2 => H2O + FAD + H+ + D-Alanine in the cytosol. D-Amino acid dehydrogenase (EC 1.4.99.1), no gene assigned.

D-arabinose degradation II
- D-Ribulose => D-Arabinose in the cytosol. D-arabinose aldose-ketose-isomerase (EC 5.3.1.3), no gene assigned.

Phenylpropanoid biosynthesis
- H2O + NADP + 4-Coumaroyl-CoA => NADPH + O2 + H+ + Cinnamoyl-CoA in the cytosol. trans-cinnamate,NADPH:oxygen oxidoreductase (4-hydroxylating) (EC 1.14.13.11), no gene assigned.
- PPi + AMP + H+ + Cinnamoyl-CoA => ATP + CoA + (E)-Cinnamate in the cytosol. trans-Cinnamate:CoA ligase (AMP-forming) (EC 6.2.1.-, 6.2.1.12), no gene assigned.

Threonine and Lysine Metabolism
- NADPH + NH3 + 2 H+ + tetrahydrodipicolinate => NADP + meso-2,6-Diaminopimelate in the cytosol. diaminopimelate dehydrogenase, no gene assigned.

Cell Envelope Biosynthesis
- ACP + tetradecenoate => H2O + Tetradecenoyl-ACP in the cytosol. fatty-acyl-ACP hydrolase (EC 3.1.2.14), no gene assigned.

Nucleotide Salvage Pathway
- PPi + 2 H+ + dTMP => H2O + TTP in the cytosol. Nucleoside triphosphate pyrophosphorylase (dttp) (EC 3.6.1.-), no gene assigned.

D-Alanine metabolism
- ATP + 2 D-Alanine => ADP + Phosphate + H+ + Ala-Ala in the cytosol. D-AlanineD-Alanine ligase (ADP-forming) (EC 6.3.2.4), no gene assigned.

L-proline biosynthesis II (from arginine)
- CO2 + NH3 + Ornithine => H2O + 2 H+ + Citrulline in the cytosol. L-Citrulline N5-carbamoyldihydrolase (EC 3.5.1.20), no gene assigned.

L-malate degradation I
- CO2 + L-Lactate => H+ + L-Malate in the cytosol. malolactic enzyme (EC 4.1.1.101), no gene assigned.

L-lysine biosynthesis I
- Pyruvate + L-Aspartate4-semialdehyde => 2 H2O + H+ + Dihydrodipicolinate in the cytosol. L-Aspartate-4-semialdehyde hydro-lyase (adding pyruvate and cyclizing) (EC 4.2.1.52), no gene assigned.

superpathway of chorismate metabolism
- H2O + GTP => Formate + H+ + 7,8-Dihydroneopterin 3'-triphosphate in the cytosol. GTP 7,8-8,9-dihydrolase (EC 3.5.4.16), no gene assigned.
- 1-4-Dihydroxy-2-naphthoate + Farnesylfarnesylgeraniol => CO2 + PPi + 2-Demethylmenaquinol 8 in the cytosol. 1,4-dihydroxy-2-naphthoate octaprenyltransferase (EC 2.5.1.74), no gene assigned.

beta-Alanine metabolism
- NADPH + CO2 + Acetyl-CoA => NADP + CoA + 3-Oxopropanoate in the cytosol. 3-Oxopropanoate:NADP+ oxidoreductase (decarboxylating, CoA-acetylating) (EC 1.2.1.18), no gene assigned.
- L-Alanine + 3-Oxopropanoate => Pyruvate + beta-Alanine in the cytosol. L-Alanine:3-oxopropanoate aminotransferase (EC 2.6.1.18), no gene assigned.

Teichoic acid biosynthesis
- Isopentenyldiphosphate + all-trans-Hexaprenyl diphosphate => PPi + H+ + all-trans-Heptaprenyl diphosphate in the cytosol. trans-hexaprenyltranstransferase (EC 2.5.1.-, 2.5.1.30), no gene assigned.

Sulfur metabolism
- NH3 + H+ + 2-Oxobutyrate + H2S => H2O + Homocysteine in the cytosol. L-homocysteine hydrogen-sulfide-lyase (deaminating; 2-oxobutanoate-forming) (EC 4.4.1.2), no gene assigned.

Valine, leucine, and isoleucine metabolism
- NADH + H+ + Dimethylacryloyl-CoA => NAD + Isovaleryl-CoA in the cytosol. acyl-CoA dehydrogenase (isovaleryl-CoA) (EC 1.3.99.10), no gene assigned.
- NAD + 2-Isopropylmalate => NADH + CO2 + 4MOP in the cytosol. 3-isopropylmalate dehydrogenase, no gene assigned.

Fatty Acid Metabolism
- 2 H2O + NADP + Octadecenoyl-CoA => NADPH + O2 + 2 H+ + strcoa in the cytosol. stearoyl-CoA desaturase (n-C18:0CoA -> n-C18:1CoA), no gene assigned.

Glyoxylate and dicarboxylate metabolism
- Isocitrate => Succinate + Glyoxalate in the cytosol. isocitrate glyoxylate-lyase (succinate-forming) (EC 4.1.3.1), no gene assigned.

Pyridoxine Metabolism
- 2 H2O + 0.5 O2 + NH3 + Pyridoxal => 2 H2O2 + PM in the cytosol. pyridoxal oxidase, no gene assigned.

Aminobenzoate degradation
- NADP + CO2 + NH3 + Catechol => NADPH + O2 + 3 H+ + Anthranilate in the cytosol. Anthranilate,NADPH:oxygen oxidoreductase (1,2-hydroxylating, deaminating, decarboxylating) (EC 1.14.12.1), no gene assigned.

superpathway of branched chain amino acid biosynthesis
- NADPH + H+ + 2-Aceto-2-hydroxybutanoate => NADP + 2,3-Dihydroxy-3-methylvalerate in the cytosol. ketol-acid reductoisomerase (2-Acetolactate) (EC 1.1.1.86), no gene assigned.

L-isoleucine degradation I
- NAD + CoA + 3MOP => NADH + CO2 + 2-Methylbutyryl-CoA in the cytosol. (S)-3-methyl-2-oxopentanoate:NAD+ 2-oxidoreductase (CoA-methylbutanoylating) (EC 1.2.1.-, 1.2.1.25), no gene assigned.

Nucleotides and nucleic acids
- CO2 + H2O2 + H+ + Allantoin => 2 H2O + O2 + Urate in the cytosol. uricase (EC 1.7.3.3), no gene assigned.

Cell wall biosynthesis
- Phosphate + 2 H+ + UMP + N-Acetyl-D-glucosamine => 2 H2O + UDP-N-acetylglucosamine in the cytosol. Tag O reaction for initiation of teichoic acid, no gene assigned.

UTP and CTP dephosphorylation II
- 2 Phosphate + 3 H+ + UMP => 2 H2O + UTP in the cytosol. ATP diphosphohydrolase (phosphate-forming) (EC 3.6.1.5), no gene assigned.